# Polyketide sugar unit biosynthesis - Achromobacter sp. AONIH1
KEGG pathway achr00523
Organism: Achromobacter sp. AONIH1 (Prokaryotes > Bacteria > Betaproteobacteria > Achromobacter)
Derived from the reference map by orthology, which does not show that the pathway is active here.
Class: Metabolism > Metabolism of terpenoids and polyketides

dTDP-L-Rha biosynthesis, Glc-1P => dTDP-L-Rha (module M00793, complete in this genome):
(1) D-Glucose 1-phosphate => dTDP-glucose. dTTP + D-Glucose 1-phosphate <=> Diphosphate + dTDP-glucose (R02328, EC 2.7.7.24). Catalysed by glucose-1-phosphate thymidylyltransferase: rfbA (C2U31_03705).
(2) dTDP-glucose => dTDP-4-oxo-6-deoxy-D-glucose. dTDP-glucose <=> dTDP-4-oxo-6-deoxy-D-glucose + H2O (R06513, EC 4.2.1.46). Catalysed by dTDP-glucose 4,6-dehydratase: rfbB (C2U31_03690).
(3) dTDP-4-oxo-6-deoxy-D-glucose <=> dTDP-4-dehydro-beta-L-rhamnose (R06514, EC 5.1.3.13). Catalysed by dTDP-4-dehydrorhamnose 3,5-epimerase: rfbC (C2U31_03710).
(4) dTDP-4-dehydro-beta-L-rhamnose => dTDP-L-rhamnose. dTDP-L-rhamnose + NADP+ <=> dTDP-4-dehydro-beta-L-rhamnose + NADPH + H+ (R02777, EC 1.1.1.133). Catalysed by dTDP-4-dehydrorhamnose reductase: rfbD (C2U31_03700), rfbD (C2U31_24800).

Modules complete in this genome:
dTDP-L-Rha biosynthesis, Glc-1P => dTDP-L-Rha (M00793)
